Pathway: Metabolic pathways - Schistocerca gregaria (desert locust) (part 2 of 9)
KEGG pathway sgre01100
Organism: Schistocerca gregaria (desert locust) (Eukaryotes > Animals > Insects > other Insecta)
Derived from the reference map by orthology, which does not show that the pathway is active here.

Leucine degradation, leucine => acetoacetate + acetyl-CoA (module M00036, complete in this genome)
(2) 4-Methyl-2-oxopentanoate + Enzyme N6-(lipoyl)lysine => [Dihydrolipoyllysine-residue (2-methylpropanoyl)transferase] S-(3-methylbutanoyl)dihydrolipoyllysine. 4-Methyl-2-oxopentanoate + Thiamin diphosphate <=> 3-Methyl-1-hydroxybutyl-ThPP + CO2 (R07601, EC 1.2.4.4). Catalysed by 2-oxoisovalerate dehydrogenase E1 component subunit alpha: BckdhA (126305239); 2-oxoisovalerate dehydrogenase E1 component subunit beta: BckdhB (126354482). Then: 3-Methyl-1-hydroxybutyl-ThPP + Enzyme N6-(lipoyl)lysine <=> [Dihydrolipoyllysine-residue (2-methylpropanoyl)transferase] S-(3-methylbutanoyl)dihydrolipoyllysine + Thiamin diphosphate (R07602, EC 1.2.4.4). Catalysed by 2-oxoisovalerate dehydrogenase E1 component subunit alpha: BckdhA; 2-oxoisovalerate dehydrogenase E1 component subunit beta: BckdhB.
(3) [Dihydrolipoyllysine-residue (2-methylpropanoyl)transferase] S-(3-methylbutanoyl)dihydrolipoyllysine <=> 3-Methylbutanoyl-CoA + Enzyme N6-(dihydrolipoyl)lysine. 3-Methylbutanoyl-CoA + Enzyme N6-(dihydrolipoyl)lysine <=> CoA + [Dihydrolipoyllysine-residue (2-methylpropanoyl)transferase] S-(3-methylbutanoyl)dihydrolipoyllysine (R04097, EC 2.3.1.168). Catalysed by 2-oxoisovalerate dehydrogenase E2 component (dihydrolipoyl transacylase): Dbct (126298754).
(4) Enzyme N6-(dihydrolipoyl)lysine <=> Enzyme N6-(lipoyl)lysine. Enzyme N6-(dihydrolipoyl)lysine + NAD+ <=> Enzyme N6-(lipoyl)lysine + NADH + H+ (R07618, EC 1.8.1.4). Catalysed by dihydrolipoyl dehydrogenase: 126279031, 126297520, 126316432.
(5) From the product of step 3: 3-Methylbutanoyl-CoA <=> 3-Methylcrotonyl-CoA. 3-Methylbutanoyl-CoA + FAD <=> 3-Methylcrotonyl-CoA + FADH2 (R04095, EC 1.3.8.4, 1.3.8.7). Catalysed by acyl-CoA dehydrogenase: Mcad, 126298892; isovaleryl-CoA dehydrogenase: 126284243.
(6) 3-Methylcrotonyl-CoA <=> 3-Methylglutaconyl-CoA. ATP + 3-Methylcrotonyl-CoA + HCO3- <=> ADP + Orthophosphate + 3-Methylglutaconyl-CoA (R04138, EC 6.4.1.4). Catalysed by 3-methylcrotonyl-CoA carboxylase alpha subunit: Mccc1 (126336844); 3-methylcrotonyl-CoA carboxylase beta subunit: Mccc2 (126299297).
(7) 3-Methylglutaconyl-CoA <=> (S)-3-Hydroxy-3-methylglutaryl-CoA. (S)-3-Hydroxy-3-methylglutaryl-CoA <=> 3-Methylglutaconyl-CoA + H2O (R02085, EC 4.2.1.18). Catalysed by methylglutaconyl-CoA hydratase: 126272084.
(8) (S)-3-Hydroxy-3-methylglutaryl-CoA <=> Acetoacetate. (S)-3-Hydroxy-3-methylglutaryl-CoA <=> Acetyl-CoA + Acetoacetate (R01360, EC 4.1.3.4). Catalysed by hydroxymethylglutaryl-CoA lyase: 126336344.

Gluconeogenesis, oxaloacetate => fructose-6P (module M00003, complete in this genome)
(1) Oxaloacetate <=> Phosphoenolpyruvate. GTP + Oxaloacetate <=> GDP + Phosphoenolpyruvate + CO2 (R00431, EC 4.1.1.32). Catalysed by phosphoenolpyruvate carboxykinase (GTP): 126278052. Alternatively: ITP + Oxaloacetate <=> IDP + Phosphoenolpyruvate + CO2 (R00726, EC 4.1.1.32). Catalysed by phosphoenolpyruvate carboxykinase (GTP): 126278052.
(2) Phosphoenolpyruvate <=> 2-Phospho-D-glycerate. Reaction R00658 (126326075, 126354590, 126356014), as in step 9 of module M00001.
(3) 2-Phospho-D-glycerate <=> 3-Phospho-D-glycerate. Reaction R01518 (126267012, 126315365), as in step 8 of module M00001.
(4) 3-Phospho-D-glycerate <=> 3-Phospho-D-glyceroyl phosphate. Reaction R01512 (Pgk, 126326590), as in step 7 of module M00001.
(5) 3-Phospho-D-glyceroyl phosphate <=> D-Glyceraldehyde 3-phosphate. Reaction R01061 (126320037, 126320051, 126322386), as in step 6 of module M00001.
(6) D-Glyceraldehyde 3-phosphate <=> Glycerone phosphate. Reaction R01015 (126295224, 126295304, 126313334), as in step 5 of module M00001.
(7) Glycerone phosphate + D-Glyceraldehyde 3-phosphate <=> D-Fructose 1,6-bisphosphate. Reaction R01068 (126284898, 126285003, 126315341), as in step 4 of module M00001.
(8) D-Fructose 1,6-bisphosphate <=> D-Fructose 6-phosphate. D-Fructose 1,6-bisphosphate + H2O <=> D-Fructose 6-phosphate + Orthophosphate (R00762, EC 3.1.3.11). Catalysed by fructose-1,6-bisphosphatase I: fbp (126281958).

Glucuronate pathway (uronate pathway) (module M00014, complete in this genome)
(1) UDP-glucose <=> UDP-glucuronate. UDP-glucose + H2O + 2 NAD+ <=> UDP-glucuronate + 2 NADH + 2 H+ (R00286, EC 1.1.1.22). Catalysed by UDPglucose 6-dehydrogenase: sgl (126266657).
(2) UDP-glucuronate <=> beta-D-Glucuronoside. UDP-glucuronate + ROH <=> UDP + beta-D-Glucuronoside (R01383, EC 2.4.1.17). Catalysed by glucuronosyltransferase: 126281744, 126284862, 126354280.
(3) beta-D-Glucuronoside <=> D-Glucuronate. H2O + beta-D-Glucuronoside <=> D-Glucuronate + Alcohol (R01478, EC 3.2.1.31). Catalysed by beta-glucuronidase: 126271602, 126272386, 126272404, 126272412, 126272419.
(4) D-Glucuronate <=> L-Gulonate. L-Gulonate + NADP+ <=> D-Glucuronate + NADPH + H+ (R01481, EC 1.1.1.2). Catalysed by alcohol dehydrogenase (NADP+): 126278359, 126291486, 126291661, 126291778, 126291848, 126291893, 126292108, 126292305, 126293251, 126293292, 126293293, 126293333, 126334694, 126335271, 126335394.
(5) L-Gulonate <=> 3-Dehydro-L-gulonate. L-Gulonate + NAD+ <=> 3-Dehydro-L-gulonate + NADH + H+ (R02640, EC 1.1.1.45). Catalysed by L-gulonate 3-dehydrogenase: Had1 (126282026).
(6) 3-Dehydro-L-gulonate <=> L-Xylulose. 3-Dehydro-L-gulonate <=> L-Xylulose + CO2 (R01905, EC 4.1.1.34). Catalysed by dehydro-L-gulonate decarboxylase: 126274965.
(7) L-Xylulose <=> Xylitol. Xylitol + NADP+ <=> L-Xylulose + NADPH + H+ (R01904, EC 1.1.1.10). Catalysed by L-xylulose reductase: 126291424, 126334828, 126335523.
(8) Xylitol <=> D-Xylulose. Xylitol + NAD+ <=> D-Xylulose + NADH + H+ (R01896, EC 1.1.1.14). Catalysed by L-iditol 2-dehydrogenase: 126277929, 126281399, 126281438, 126281974, 126281975, 126304640, 126365946.
(9) D-Xylulose <=> D-Xylulose 5-phosphate. ATP + D-Xylulose <=> ADP + D-Xylulose 5-phosphate (R01639, EC 2.7.1.17). Catalysed by xylulokinase: 126278567.

Adenine ribonucleotide degradation, AMP => Urate (module M00958, complete in this genome)
(1) AMP <=> IMP. AMP + H2O <=> IMP + Ammonia (R00181, EC 3.5.4.6). Catalysed by AMP deaminase: 126322390, 126360846.
(2) IMP <=> Inosine. IMP + H2O <=> Inosine + Orthophosphate (R01126, EC 3.1.3.5). Catalysed by 5'-nucleotidase: Nt5b (126275603), 126278552, 126317483; 5'-nucleotidase: 126335184.
(3) From the substrate of step 1: AMP <=> Adenosine. AMP + H2O <=> Adenosine + Orthophosphate (R00183, EC 3.1.3.5). Catalysed by 5'-nucleotidase: Nt5b, 126278552, 126317483; 5'-nucleotidase: 126335184.
(4) Adenosine <=> Inosine. Adenosine + H2O <=> Inosine + Ammonia (R01560, EC 3.5.4.4). Catalysed by adenosine deaminase: 126334554, 126334555.
(5) Inosine <=> Hypoxanthine. Inosine + Orthophosphate <=> Hypoxanthine + alpha-D-Ribose 1-phosphate (R01863, EC 2.4.2.1). Catalysed by purine-nucleoside phosphorylase: 126354813, 126356050.
(6) Hypoxanthine <=> Xanthine. Hypoxanthine + NAD+ + H2O <=> Xanthine + NADH + H+ (R01768, EC 1.17.1.4). Catalysed by xanthine dehydrogenase/oxidase: ry (126278953), 126284055, 126284100, 126284101, 126284382, 126285446, 126334824. Alternatively: Hypoxanthine + Oxygen + H2O <=> Xanthine + Hydrogen peroxide (R01769, EC 1.17.3.2). Catalysed by xanthine dehydrogenase/oxidase: ry, 126284055, 126284100, 126284101, 126284382, 126285446, 126334824.
(7) Xanthine <=> Urate. Xanthine + NAD+ + H2O <=> Urate + NADH + H+ (R02103, EC 1.17.1.4). Catalysed by xanthine dehydrogenase/oxidase: ry, 126284055, 126284100, 126284101, 126284382, 126285446, 126334824. Alternatively: Xanthine + H2O + Oxygen <=> Urate + Hydrogen peroxide (R02107, EC 1.17.3.2). Catalysed by xanthine dehydrogenase/oxidase: ry, 126284055, 126284100, 126284101, 126284382, 126285446, 126334824.

Deoxyribonucleotide biosynthesis, ADP/GDP/CDP/UDP => dATP/dGTP/dCTP/dUTP (module M00053, complete in this genome)
(1) ADP <=> dADP. dADP + Thioredoxin disulfide + H2O <=> Thioredoxin + ADP (R02017, EC 1.17.4.1). Catalysed by ribonucleoside-diphosphate reductase subunit M1: RnrL (126277880), 126316736; ribonucleoside-diphosphate reductase subunit M2: 126304978.
(2) dADP <=> dATP. ATP + dADP <=> ADP + dATP (R01137, EC 2.7.4.6). Catalysed by nucleoside-diphosphate kinase: nmdyn-D7 (126272936), 126313318, nmdyn-D6 (126323789), awd (126365783).
(3) New starting compound: GDP <=> dGDP. dGDP + Thioredoxin disulfide + H2O <=> GDP + Thioredoxin (R02019, EC 1.17.4.1). Catalysed by ribonucleoside-diphosphate reductase subunit M1: RnrL, 126316736; ribonucleoside-diphosphate reductase subunit M2: 126304978.
(4) dGDP <=> dGTP. ATP + dGDP <=> ADP + dGTP (R01857, EC 2.7.4.6). Catalysed by nucleoside-diphosphate kinase: nmdyn-D7, 126313318, nmdyn-D6, awd.
(5) New starting compound: CDP <=> dCDP. dCDP + Thioredoxin disulfide + H2O <=> Thioredoxin + CDP (R02024, EC 1.17.4.1). Catalysed by ribonucleoside-diphosphate reductase subunit M1: RnrL, 126316736; ribonucleoside-diphosphate reductase subunit M2: 126304978.
(6) dCDP <=> dCTP. ATP + dCDP <=> ADP + dCTP (R02326, EC 2.7.4.6). Catalysed by nucleoside-diphosphate kinase: nmdyn-D7, 126313318, nmdyn-D6, awd.
(7) New starting compound: UDP <=> dUDP. dUDP + Thioredoxin disulfide + H2O <=> Thioredoxin + UDP (R02018, EC 1.17.4.1). Catalysed by ribonucleoside-diphosphate reductase subunit M1: RnrL, 126316736; ribonucleoside-diphosphate reductase subunit M2: 126304978.
(8) dUDP <=> dUTP. ATP + dUDP <=> ADP + dUTP (R02331, EC 2.7.4.6). Catalysed by nucleoside-diphosphate kinase: nmdyn-D7, 126313318, nmdyn-D6, awd.

Citrate cycle, first carbon oxidation, oxaloacetate => 2-oxoglutarate (module M00010, complete in this genome)
(1) Oxaloacetate + Acetyl-CoA <=> Citrate. Citrate + CoA <=> Acetyl-CoA + H2O + Oxaloacetate (R00351, EC 2.3.3.1). Catalysed by citrate synthase: kdn (126295119), 126315349, 126318428.
(2) Citrate <=> Isocitrate. Citrate <=> cis-Aconitate + H2O (R01325, EC 4.2.1.3). Catalysed by aconitate hydratase: 126322585, 126334594, 126334595, 126334596, 126365941. Then: Isocitrate <=> cis-Aconitate + H2O (R01900, EC 4.2.1.3). Catalysed by aconitate hydratase: 126322585, 126334594, 126334595, 126334596, 126365941. Alternatively: Citrate <=> Isocitrate (R01324, EC 4.2.1.3). Catalysed by aconitate hydratase: 126322585, 126334594, 126334595, 126334596, 126365941.
(3) Isocitrate <=> 2-Oxoglutarate. Isocitrate + NADP+ <=> Oxalosuccinate + NADPH + H+ (R01899, EC 1.1.1.42). Catalysed by isocitrate dehydrogenase: 126320762, 126335242, Idh (126335505). Then: Oxalosuccinate <=> 2-Oxoglutarate + CO2 (R00268, EC 1.1.1.42). Catalysed by isocitrate dehydrogenase: 126320762, 126335242, Idh. Alternatively: Isocitrate + NADP+ <=> 2-Oxoglutarate + CO2 + NADPH + H+ (R00267, EC 1.1.1.42). Catalysed by isocitrate dehydrogenase: 126320762, 126335242, Idh. Alternatively: Isocitrate + NAD+ <=> 2-Oxoglutarate + CO2 + NADH + H+ (R00709, EC 1.1.1.41). Catalysed by isocitrate dehydrogenase (NAD+): Idh3a (126281432), Idh3g (126299468), 126304686, Idh3b (126355982).

beta-Oxidation, peroxisome, VLCFA (module M00861, complete in this genome)
(1) (6Z,9Z,12Z,15Z,18Z,21Z)-Tetracosahexaenoyl-CoA => (2E,6Z,9Z,12Z,15Z,18Z,21Z)-Tetracosaheptaenoyl-CoA. (6Z,9Z,12Z,15Z,18Z,21Z)-Tetracosahexaenoyl-CoA + Oxygen <=> (2E,6Z,9Z,12Z,15Z,18Z,21Z)-Tetracosaheptaenoyl-CoA + Hydrogen peroxide (R07934, EC 1.3.3.6). Catalysed by acyl-CoA oxidase: 126267337, 126268198, 126272745, ACOX1, 126318617, 126345263, 126365841.
(2) (2E,6Z,9Z,12Z,15Z,18Z,21Z)-Tetracosaheptaenoyl-CoA => (3R,6Z,9Z,12Z,15Z,18Z,21Z)-3-Hydroxytetracosahexaenoyl-CoA. (3R,6Z,9Z,12Z,15Z,18Z,21Z)-3-Hydroxytetracosahexaenoyl-CoA <=> (2E,6Z,9Z,12Z,15Z,18Z,21Z)-Tetracosaheptaenoyl-CoA + H2O (R07935, EC 4.2.1.119). Catalysed by (3R)-3-hydroxyacyl-CoA dehydrogenase / 3a,7a,12a-trihydroxy-5b-cholest-24-enoyl-CoA hydratase / enoyl-CoA hydratase 2: 126271985, 126317089.
(3) (3R,6Z,9Z,12Z,15Z,18Z,21Z)-3-Hydroxytetracosahexaenoyl-CoA => (6Z,9Z,12Z,15Z,18Z,21Z)-3-Oxotetracosahexaenoyl-CoA. (3R,6Z,9Z,12Z,15Z,18Z,21Z)-3-Hydroxytetracosahexaenoyl-CoA + NAD+ <=> (6Z,9Z,12Z,15Z,18Z,21Z)-3-Oxotetracosahexaenoyl-CoA + NADH + H+ (R07936, EC 1.1.1.-). Catalysed by (3R)-3-hydroxyacyl-CoA dehydrogenase / 3a,7a,12a-trihydroxy-5b-cholest-24-enoyl-CoA hydratase / enoyl-CoA hydratase 2: 126271985, 126317089.
(4) (6Z,9Z,12Z,15Z,18Z,21Z)-3-Oxotetracosahexaenoyl-CoA => (4Z,7Z,10Z,13Z,16Z,19Z)-Docosahexaenoyl-CoA. (4Z,7Z,10Z,13Z,16Z,19Z)-Docosahexaenoyl-CoA + Acetyl-CoA <=> CoA + (6Z,9Z,12Z,15Z,18Z,21Z)-3-Oxotetracosahexaenoyl-CoA (R07937, EC 2.3.1.16, 2.3.1.176). Catalysed by acetyl-CoA acyltransferase 1: 126325501; sterol carrier protein 2: ScpX (126298524).
(5) New starting compound: (6Z,9Z,12Z,15Z,18Z)-Tetracosapentaenoyl-CoA => (2E,6Z,9Z,12Z,15Z,18Z)-Tetracosahexaenoyl-CoA. (6Z,9Z,12Z,15Z,18Z)-Tetracosapentaenoyl-CoA + Oxygen <=> (2E,6Z,9Z,12Z,15Z,18Z)-Tetracosahexaenoyl-CoA + Hydrogen peroxide (R07950, EC 1.3.3.6). Catalysed by acyl-CoA oxidase: 126267337, 126268198, 126272745, ACOX1, 126318617, 126345263, 126365841.
(6) (2E,6Z,9Z,12Z,15Z,18Z)-Tetracosahexaenoyl-CoA => (3R,6Z,9Z,12Z,15Z,18Z)-3-Hydroxytetracosapentaenoyl-CoA. (3R,6Z,9Z,12Z,15Z,18Z)-3-Hydroxytetracosapentaenoyl-CoA <=> (2E,6Z,9Z,12Z,15Z,18Z)-Tetracosahexaenoyl-CoA + H2O (R07951, EC 4.2.1.119). Catalysed by (3R)-3-hydroxyacyl-CoA dehydrogenase / 3a,7a,12a-trihydroxy-5b-cholest-24-enoyl-CoA hydratase / enoyl-CoA hydratase 2: 126271985, 126317089.
(7) (3R,6Z,9Z,12Z,15Z,18Z)-3-Hydroxytetracosapentaenoyl-CoA => (6Z,9Z,12Z,15Z,18Z)-3-Oxotetracosapentaenoyl-CoA. (3R,6Z,9Z,12Z,15Z,18Z)-3-Hydroxytetracosapentaenoyl-CoA + NAD+ <=> (6Z,9Z,12Z,15Z,18Z)-3-Oxotetracosapentaenoyl-CoA + NADH + H+ (R07952, EC 1.1.1.-). Catalysed by (3R)-3-hydroxyacyl-CoA dehydrogenase / 3a,7a,12a-trihydroxy-5b-cholest-24-enoyl-CoA hydratase / enoyl-CoA hydratase 2: 126271985, 126317089.
(8) (6Z,9Z,12Z,15Z,18Z)-3-Oxotetracosapentaenoyl-CoA => (4Z,7Z,10Z,13Z,16Z)-Docosapentaenoyl-CoA. (4Z,7Z,10Z,13Z,16Z)-Docosapentaenoyl-CoA + Acetyl-CoA <=> CoA + (6Z,9Z,12Z,15Z,18Z)-3-Oxotetracosapentaenoyl-CoA (R07953, EC 2.3.1.16, 2.3.1.176). Catalysed by acetyl-CoA acyltransferase 1: 126325501; sterol carrier protein 2: ScpX.

Heme biosynthesis, animals and fungi, glycine => heme (module M00868, complete in this genome)
(1) Glycine <=> 5-Aminolevulinate. Succinyl-CoA + Glycine <=> 5-Aminolevulinate + CoA + CO2 (R00830, EC 2.3.1.37). Catalysed by 5-aminolevulinate synthase: Alas (126297581).
(2) 5-Aminolevulinate <=> Porphobilinogen. 2 5-Aminolevulinate <=> Porphobilinogen + 2 H2O (R00036, EC 4.2.1.24). Catalysed by porphobilinogen synthase: 126298799.
(3) Porphobilinogen <=> Hydroxymethylbilane. 4 Porphobilinogen + H2O <=> Hydroxymethylbilane + 4 Ammonia (R00084, EC 2.5.1.61). Catalysed by hydroxymethylbilane synthase: l(3)02640 (126334891).
(4) Hydroxymethylbilane <=> Uroporphyrinogen III. Hydroxymethylbilane <=> Uroporphyrinogen III + H2O (R03165, EC 4.2.1.75). Catalysed by uroporphyrinogen-III synthase: 126356229.
(5) Uroporphyrinogen III <=> Coproporphyrinogen III. Uroporphyrinogen III <=> Coproporphyrinogen III + 4 CO2 (R03197, EC 4.1.1.37). Catalysed by uroporphyrinogen decarboxylase: Urod (126298681).
(6) Coproporphyrinogen III <=> Protoporphyrinogen IX. Coproporphyrinogen III + Oxygen <=> Protoporphyrinogen IX + 2 CO2 + 2 H2O (R03220, EC 1.3.3.3). Catalysed by coproporphyrinogen III oxidase: Coprox (126299602).
(7) Protoporphyrinogen IX <=> Protoporphyrin. Protoporphyrinogen IX + 3 Oxygen <=> Protoporphyrin + 3 Hydrogen peroxide (R03222, EC 1.3.3.4). Catalysed by protoporphyrinogen/coproporphyrinogen III oxidase: Ppox (126283278).
(8) Protoporphyrin <=> Heme. Protoporphyrin + Fe2+ <=> Heme + 2 H+ (R00310, EC 4.98.1.1). Catalysed by protoporphyrin/coproporphyrin ferrochelatase: FeCH (126266624).

Pyrimidine degradation, uracil => beta-alanine, thymine => 3-aminoisobutanoate (module M00046, complete in this genome)
(1) Uracil <=> 5,6-Dihydrouracil. 5,6-Dihydrouracil + NADP+ <=> Uracil + NADPH + H+ (R00978, EC 1.3.1.2). Catalysed by dihydropyrimidine dehydrogenase (NADP+): su(r) (126297821).
(2) 5,6-Dihydrouracil <=> 3-Ureidopropionate. 5,6-Dihydrouracil + H2O <=> 3-Ureidopropionate (R02269, EC 3.5.2.2). Catalysed by dihydropyrimidinase: 126281437, CRMP (126292317), 126297691.
(3) 3-Ureidopropionate <=> beta-Alanine. 3-Ureidopropionate + H2O <=> beta-Alanine + CO2 + Ammonia (R00905, EC 3.5.1.6). Catalysed by beta-ureidopropionase: 126285300.
(4) New starting compound: Thymine <=> (R)-5,6-Dihydrothymine. (R)-5,6-Dihydrothymine + NADP+ <=> Thymine + NADPH + H+ (R01415, EC 1.3.1.2). Catalysed by dihydropyrimidine dehydrogenase (NADP+): su(r).
(5) (R)-5,6-Dihydrothymine <=> (R)-3-Ureidoisobutyrate. (R)-5,6-Dihydrothymine + H2O <=> (R)-3-Ureidoisobutyrate (R03055, EC 3.5.2.2). Catalysed by dihydropyrimidinase: 126281437, CRMP, 126297691.
(6) (R)-3-Ureidoisobutyrate <=> (R)-3-Amino-2-methylpropanoate. (R)-3-Ureidoisobutyrate + H2O <=> (R)-3-Amino-2-methylpropanoate + CO2 + Ammonia (R04666, EC 3.5.1.6). Catalysed by beta-ureidopropionase: 126285300.

Pyrimidine deoxyribonucleotide biosynthesis, UDP => dTTP (module M00938, complete in this genome)
(1) UDP <=> dUDP. Reaction R02018 (RnrL, 126316736, 126304978), as in step 7 of module M00053.
(2) dUDP <=> dUTP. Reaction R02331 (nmdyn-D7, 126313318, nmdyn-D6, awd), as in step 8 of module M00053.
(3) dUTP <=> dUMP. dUTP + H2O <=> dUMP + Diphosphate (R02100, EC 3.6.1.23). Catalysed by dUTP diphosphatase: 126284572, 126284573.
(4) dUMP <=> dTMP. dUMP + 5,10-Methylenetetrahydrofolate <=> Dihydrofolate + dTMP (R02101, EC 2.1.1.45). Catalysed by thymidylate synthase: 126355148.
(5) dTMP <=> dTDP. ATP + dTMP <=> ADP + dTDP (R02094, EC 2.7.4.9). Catalysed by dTMP kinase: 126267398.
(6) dTDP <=> dTTP. ATP + dTDP <=> ADP + dTTP (R02093, EC 2.7.4.6). Catalysed by nucleoside-diphosphate kinase: nmdyn-D7, 126313318, nmdyn-D6, awd.

Guanine ribonucleotide biosynthesis, IMP => GDP,GTP (module M00050, complete in this genome)
(1) IMP <=> Xanthosine 5'-phosphate. IMP + NAD+ + H2O <=> Xanthosine 5'-phosphate + NADH + H+ (R01130, EC 1.1.1.205). Catalysed by IMP dehydrogenase: ras (126297522).
(2) Xanthosine 5'-phosphate <=> GMP. ATP + Xanthosine 5'-phosphate + Ammonia <=> AMP + Diphosphate + GMP (R01230, EC 6.3.5.2). Catalysed by GMP synthase (glutamine-hydrolysing): 126315299, bur (126319908). Alternatively: ATP + Xanthosine 5'-phosphate + L-Glutamine + H2O <=> AMP + Diphosphate + GMP + L-Glutamate (R01231, EC 6.3.5.2). Catalysed by GMP synthase (glutamine-hydrolysing): 126315299, bur.
(3) GMP <=> GDP. ATP + GMP <=> ADP + GDP (R00332, EC 2.7.4.8). Catalysed by guanylate kinase: 126267161.
(4) GDP <=> GTP. ATP + GDP <=> ADP + GTP (R00330, EC 2.7.4.6). Catalysed by nucleoside-diphosphate kinase: nmdyn-D7, 126313318, nmdyn-D6, awd.

Pyrimidine ribonucleotide biosynthesis, UMP => UDP/UTP,CDP/CTP (module M00052, complete in this genome)
(1) UMP <=> UDP. ATP + UMP <=> ADP + UDP (R00158, EC 2.7.4.14). Catalysed by UMP-CMP kinase: Dak1 (126266848).
(2) UDP <=> UTP. ATP + UDP <=> ADP + UTP (R00156, EC 2.7.4.6). Catalysed by nucleoside-diphosphate kinase: nmdyn-D7, 126313318, nmdyn-D6, awd.
(3) UTP <=> CTP. ATP + UTP + Ammonia <=> ADP + Orthophosphate + CTP (R00571, EC 6.3.4.2). Catalysed by CTP synthase: 126316955, Ctps (126329083). Alternatively: ATP + UTP + L-Glutamine + H2O <=> ADP + Orthophosphate + CTP + L-Glutamate (R00573, EC 6.3.4.2). Catalysed by CTP synthase: 126316955, Ctps.
(4) CTP <=> CDP. ATP + CDP <=> ADP + CTP (R00570, EC 2.7.4.6). Catalysed by nucleoside-diphosphate kinase: nmdyn-D7, 126313318, nmdyn-D6, awd.

C1-unit interconversion, eukaryotes (module M00141, complete in this genome)
(1) Tetrahydrofolate <=> 5,10-Methylenetetrahydrofolate. 5,10-Methylenetetrahydrofolate + Glycine + H2O <=> Tetrahydrofolate + L-Serine (R00945, EC 2.1.2.1). Catalysed by glycine hydroxymethyltransferase: 126295024, 126297764, 126316752, Shmt (126325353), 126327203.
(2) 5,10-Methylenetetrahydrofolate <=> 5,10-Methenyltetrahydrofolate. 5,10-Methylenetetrahydrofolate + NADP+ <=> 5,10-Methenyltetrahydrofolate + NADPH (R01220, EC 1.5.1.5). Catalysed by methylenetetrahydrofolate dehydrogenase (NADP+) / methenyltetrahydrofolate cyclohydrolase / formyltetrahydrofolate synthetase: pug (126267222); methylenetetrahydrofolate dehydrogenase (NADP+) / methenyltetrahydrofolate cyclohydrolase: 126331450. Alternatively: 5,10-Methylenetetrahydrofolate + NAD+ <=> 5,10-Methenyltetrahydrofolate + NADH (R01218, EC 1.5.1.15). Catalysed by methylenetetrahydrofolate dehydrogenase(NAD+) / 5,10-methenyltetrahydrofolate cyclohydrolase: Nmdmc (126323251).
(3) 5,10-Methenyltetrahydrofolate <=> 10-Formyltetrahydrofolate. 5,10-Methenyltetrahydrofolate + H2O <=> 10-Formyltetrahydrofolate + H+ (R01655, EC 3.5.4.9). Catalysed by methylenetetrahydrofolate dehydrogenase (NADP+) / methenyltetrahydrofolate cyclohydrolase / formyltetrahydrofolate synthetase: pug; methylenetetrahydrofolate dehydrogenase (NADP+) / methenyltetrahydrofolate cyclohydrolase: 126331450; methylenetetrahydrofolate dehydrogenase(NAD+) / 5,10-methenyltetrahydrofolate cyclohydrolase: Nmdmc.
(4) 10-Formyltetrahydrofolate <=> Tetrahydrofolate. Tetrahydrofolate + Formate + ATP <=> ADP + Orthophosphate + 10-Formyltetrahydrofolate (R00943, EC 6.3.4.3). Catalysed by methylenetetrahydrofolate dehydrogenase (NADP+) / methenyltetrahydrofolate cyclohydrolase / formyltetrahydrofolate synthetase: pug.

Tyrosine degradation, tyrosine => homogentisate (module M00044, complete in this genome)
(1) L-Tyrosine <=> 3-(4-Hydroxyphenyl)pyruvate. L-Tyrosine + 2-Oxoglutarate <=> 3-(4-Hydroxyphenyl)pyruvate + L-Glutamate (R00734, EC 2.6.1.1, 2.6.1.5). Catalysed by tyrosine aminotransferase: Tat (126333363); aspartate aminotransferase, cytoplasmic: 126311233, 126354089, 126354736, 126354737, 126354849, 126355781, Got1 (126356262); aspartate aminotransferase, mitochondrial: Got2 (126272037), 126319940.
(2) 3-(4-Hydroxyphenyl)pyruvate <=> Homogentisate. 3-(4-Hydroxyphenyl)pyruvate + Oxygen <=> Homogentisate + CO2 (R02521, EC 1.13.11.27). Catalysed by 4-hydroxyphenylpyruvate dioxygenase: 126336714.
(3) Homogentisate <=> 4-Maleylacetoacetate. Homogentisate + Oxygen <=> 4-Maleylacetoacetate (R02519, EC 1.13.11.5). Catalysed by homogentisate 1,2-dioxygenase: hgo (126326911).
(4) 4-Maleylacetoacetate <=> 4-Fumarylacetoacetate (R03181, EC 5.2.1.2). Catalysed by maleylacetoacetate isomerase: 126323756, 126365826.
(5) 4-Fumarylacetoacetate <=> Acetoacetate + Fumarate. Acetoacetate + Fumarate <=> 4-Fumarylacetoacetate + H2O (R01364, EC 3.7.1.2). Catalysed by fumarylacetoacetase: Faa (126272715).

Coenzyme A biosynthesis, pantothenate => CoA (module M00120, complete in this genome)
(1) Pantothenate <=> D-4'-Phosphopantothenate. ATP + Pantothenate <=> ADP + D-4'-Phosphopantothenate (R03018, EC 2.7.1.33). Catalysed by type II pantothenate kinase: 126325855, fbl (126357156).
(2) D-4'-Phosphopantothenate <=> (R)-4'-Phosphopantothenoyl-L-cysteine. ATP + D-4'-Phosphopantothenate + L-Cysteine <=> AMP + Diphosphate + (R)-4'-Phosphopantothenoyl-L-cysteine (R04230, EC 6.3.2.51). Catalysed by phosphopantothenate---cysteine ligase (ATP): Ppcs (126293683).
(3) (R)-4'-Phosphopantothenoyl-L-cysteine <=> Pantetheine 4'-phosphate. (R)-4'-Phosphopantothenoyl-L-cysteine <=> Pantetheine 4'-phosphate + CO2 (R03269, EC 4.1.1.36). Catalysed by phosphopantothenoylcysteine decarboxylase: Ppcdc (126272378).
(4) Pantetheine 4'-phosphate <=> Dephospho-CoA. ATP + Pantetheine 4'-phosphate <=> Diphosphate + Dephospho-CoA (R03035, EC 2.7.7.3). Catalysed by phosphopantetheine adenylyltransferase / dephospho-CoA kinase: Ppat-Dpck (126354215).
(5) Dephospho-CoA <=> CoA. ATP + Dephospho-CoA <=> ADP + CoA (R00130, EC 2.7.1.24). Catalysed by phosphopantetheine adenylyltransferase / dephospho-CoA kinase: Ppat-Dpck.

Sphingosine biosynthesis (module M00099, complete in this genome)
(1) Palmitoyl-CoA <=> 3-Dehydrosphinganine. Palmitoyl-CoA + L-Serine <=> 3-Dehydrosphinganine + CoA + CO2 (R01281, EC 2.3.1.50). Catalysed by serine palmitoyltransferase: Spt-I (126268208), 126278061, 126326526.
(2) 3-Dehydrosphinganine <=> Sphinganine. Sphinganine + NADP+ <=> 3-Dehydrosphinganine + NADPH + H+ (R02978, EC 1.1.1.102). Catalysed by 3-dehydrosphinganine reductase: Kdsr (126281922).
(3) Sphinganine <=> Dihydroceramide. Acyl-CoA + Sphinganine <=> CoA + Dihydroceramide (R06517, EC 2.3.1.291). Catalysed by sphingoid base N-palmitoyltransferase: 126298372.
(4) Dihydroceramide <=> N-Acylsphingosine. Dihydroceramide + 2 Ferrocytochrome b5 + Oxygen + 2 H+ <=> N-Acylsphingosine + 2 Ferricytochrome b5 + 2 H2O (R06519, EC 1.14.19.17). Catalysed by sphingolipid 4-desaturase/C4-monooxygenase: ifc (126284391).
(5) N-Acylsphingosine <=> Sphingosine. N-Acylsphingosine + H2O <=> Fatty acid + Sphingosine (R01494, EC 3.5.1.23). Catalysed by alkaline ceramidase: bwa (126272237); neutral ceramidase: 126323261, 126336504, 126336506.

N-glycan precursor trimming (module M00073, complete in this genome)
(1) (Glc)3 (GlcNAc)2 (Man)9 (Asn)1 <=> (Glc)2 (GlcNAc)2 (Man)9 (Asn)1. H2O + G00009 <=> beta-D-Glucose + G00171 (R05979, EC 3.2.1.106). Catalysed by mannosyl-oligosaccharide glucosidase: GCS1 (126277063).
(2) (Glc)2 (GlcNAc)2 (Man)9 (Asn)1 <=> (Glc)1 (GlcNAc)2 (Man)9 (Asn)1. H2O + G00171 <=> D-Glucose + G00010 (R05980, EC 3.2.1.207). Catalysed by mannosyl-oligosaccharide alpha-1,3-glucosidase: GCS2alpha (126321978).
(3) (Glc)1 (GlcNAc)2 (Man)9 (Asn)1 <=> (GlcNAc)2 (Man)9 (Asn)1. H2O + G00010 <=> D-Glucose + G00011 (R05981, EC 3.2.1.207). Catalysed by mannosyl-oligosaccharide alpha-1,3-glucosidase: GCS2alpha.
(4) (GlcNAc)2 (Man)9 (Asn)1 <=> (GlcNAc)2 (Man)8 (Asn)1. H2O + G00011 <=> D-Mannose + G10694 (R06722, EC 3.2.1.209). Catalysed by endoplasmic reticulum Man9GlcNAc2 1,2-alpha-mannosidase: alpha-Man-Ib (126267052).
(5) (GlcNAc)2 (Man)8 (Asn)1 <=> (GlcNAc)2 (Man)5 (Asn)1. G10694 + 3 H2O <=> G00012 + 3 D-Mannose (R12479, EC 3.2.1.113). Catalysed by mannosyl-oligosaccharide alpha-1,2-mannosidase: alpha-Man-Ia (126281481).

Molybdenum cofactor biosynthesis, GTP => molybdenum cofactor (module M00880, complete in this genome)
(1) GTP <=> (8S)-3',8-Cyclo-7,8-dihydroguanosine 5'-triphosphate. GTP + S-Adenosyl-L-methionine + Reduced acceptor <=> (8S)-3',8-Cyclo-7,8-dihydroguanosine 5'-triphosphate + 5'-Deoxyadenosine + L-Methionine + Acceptor (R09394, EC 4.1.99.22). Catalysed by GTP 3',8-cyclase / cyclic pyranopterin monophosphate synthase: Mocs1 (126291800).
(2) (8S)-3',8-Cyclo-7,8-dihydroguanosine 5'-triphosphate <=> Precursor Z. (8S)-3',8-Cyclo-7,8-dihydroguanosine 5'-triphosphate + H2O <=> Precursor Z + Diphosphate (R11372, EC 4.6.1.17). Catalysed by GTP 3',8-cyclase / cyclic pyranopterin monophosphate synthase: Mocs1.
(3) Precursor Z <=> Molybdopterin. Precursor Z + 2 Thiocarboxy-[sulfur-carrier protein] <=> Molybdopterin + 2 Sulfur-carrier protein (R09395, EC 2.8.1.12). Catalysed by molybdopterin synthase catalytic subunit: 126365911.
(4) Molybdopterin <=> Adenylated molybdopterin. ATP + Molybdopterin <=> Diphosphate + Adenylated molybdopterin (R09726, EC 2.7.7.75). Catalysed by gephyrin: cin (126292275).
(5) Adenylated molybdopterin <=> Molybdoenzyme molybdenum cofactor. Adenylated molybdopterin + Molybdate <=> Molybdoenzyme molybdenum cofactor + AMP + H2O (R09735, EC 2.10.1.1). Catalysed by gephyrin: cin.

Guanine ribonucleotide degradation, GMP => Urate (module M00959, complete in this genome)
(1) GMP <=> Guanosine. GMP + H2O <=> Guanosine + Orthophosphate (R01227, EC 3.1.3.5). Catalysed by 5'-nucleotidase: Nt5b, 126278552, 126317483; 5'-nucleotidase: 126335184.
(2) Guanosine <=> Guanine. Guanosine + Orthophosphate <=> Guanine + alpha-D-Ribose 1-phosphate (R02147, EC 2.4.2.1). Catalysed by purine-nucleoside phosphorylase: 126354813, 126356050.
(3) Guanine <=> Xanthine. Guanine + H2O <=> Xanthine + Ammonia (R01676, EC 3.5.4.3). Catalysed by guanine deaminase: DhpD (126293689).
(4) Xanthine <=> Urate. Reaction R02103 (ry, 126284055, 126284100, 126284101, 126284382, 126285446, 126334824), as in step 7 of module M00958. Alternatively: Reaction R02107 (ry, 126284055, 126284100, 126284101, 126284382, 126285446, 126334824), as in step 7 of module M00958.

Methionine degradation (module M00035, complete in this genome)
(1) L-Methionine <=> S-Adenosyl-L-methionine. Orthophosphate + Diphosphate + S-Adenosyl-L-methionine <=> ATP + L-Methionine + H2O (R00177, EC 2.5.1.6). Catalysed by S-adenosylmethionine synthetase: Sam-S (126278447), 126304721, 126353780.
(2) S-Adenosyl-L-methionine <=> S-Adenosyl-L-homocysteine. S-Adenosyl-L-methionine + DNA cytosine <=> S-Adenosyl-L-homocysteine + 5-Methylcytosine in DNA (R04858, EC 2.1.1.37). Catalysed by DNA (cytosine-5)-methyltransferase 1: 126271923, 126293235.
(3) S-Adenosyl-L-homocysteine <=> L-Homocysteine. S-Adenosyl-L-homocysteine + H2O <=> Adenosine + L-Homocysteine (R00192, EC 3.13.2.1). Catalysed by adenosylhomocysteinase: 126273164, 126304758, AhcyL1 (126334561).
(4) L-Serine + L-Homocysteine <=> L-Cystathionine. L-Serine + L-Homocysteine <=> L-Cystathionine + H2O (R01290, EC 4.2.1.22). Catalysed by cystathionine beta-synthase: 126313300, 126330208.

Adenine ribonucleotide biosynthesis, IMP => ADP,ATP (module M00049, complete in this genome)
(1) IMP <=> N6-(1,2-Dicarboxyethyl)-AMP. GTP + IMP + L-Aspartate <=> GDP + Orthophosphate + N6-(1,2-Dicarboxyethyl)-AMP (R01135, EC 6.3.4.4). Catalysed by adenylosuccinate synthase: 126318286, Adss (126363549).
(2) N6-(1,2-Dicarboxyethyl)-AMP <=> AMP. N6-(1,2-Dicarboxyethyl)-AMP <=> Fumarate + AMP (R01083, EC 4.3.2.2). Catalysed by adenylosuccinate lyase: 126304680, Adsl.
(3) AMP => ADP. ATP + AMP <=> 2 ADP (R00127, EC 2.7.4.3). Catalysed by adenylate kinase: Ak1 (126272537), 126315621, 126326207, Ak2 (126355410); adenylate kinase: Ak6 (126272163). Alternatively: Nucleoside triphosphate + AMP <=> NDP + ADP (R00333, EC 2.7.4.10). Catalysed by nucleoside-triphosphate--adenylate kinase: Ak3 (126298865).
(4) ADP <=> ATP. ATP + NDP <=> ADP + Nucleoside triphosphate (R00331, EC 2.7.4.6). Catalysed by nucleoside-diphosphate kinase: nmdyn-D7, 126313318, nmdyn-D6, awd.

Inositol phosphate metabolism, PI=> PIP2 => Ins(1,4,5)P3 => Ins(1,3,4,5)P4 (module M00130, complete in this genome)
(1) 1-Phosphatidyl-D-myo-inositol <=> 1-Phosphatidyl-1D-myo-inositol 4-phosphate. ATP + 1-Phosphatidyl-D-myo-inositol <=> ADP + 1-Phosphatidyl-1D-myo-inositol 4-phosphate (R03361, EC 2.7.1.67). Catalysed by phosphatidylinositol 4-kinase A: Pi4KIIIalpha (126284204); phosphatidylinositol 4-kinase type 2: Pi4KIIalpha (126366000); phosphatidylinositol 4-kinase B: 126336772.
(2) 1-Phosphatidyl-1D-myo-inositol 4-phosphate <=> 1-Phosphatidyl-D-myo-inositol 4,5-bisphosphate. ATP + 1-Phosphatidyl-1D-myo-inositol 4-phosphate <=> ADP + 1-Phosphatidyl-D-myo-inositol 4,5-bisphosphate (R03469, EC 2.7.1.68). Catalysed by 1-phosphatidylinositol-4-phosphate 5-kinase: PIP5K59B (126297383).
(3) 1-Phosphatidyl-D-myo-inositol 4,5-bisphosphate <=> D-myo-Inositol 1,4,5-trisphosphate. 1-Phosphatidyl-D-myo-inositol 4,5-bisphosphate + H2O <=> D-myo-Inositol 1,4,5-trisphosphate + 1,2-Diacyl-sn-glycerol (R03435, EC 3.1.4.11). Catalysed by phosphatidylinositol phospholipase C, gamma-1: sl (126268133); phosphatidylinositol phospholipase C, delta: 126298804; phosphatidylinositol phospholipase C, beta: Plc21C (126278954), 126281662, norpA (126291772).
(4) D-myo-Inositol 1,4,5-trisphosphate <=> 1D-myo-Inositol 1,3,4,5-tetrakisphosphate. ATP + D-myo-Inositol 1,4,5-trisphosphate <=> ADP + 1D-myo-Inositol 1,3,4,5-tetrakisphosphate (R03433, EC 2.7.1.127). Catalysed by 1D-myo-inositol-triphosphate 3-kinase: 126292259, IP3K1 (126350038).

Glycosaminoglycan biosynthesis, linkage tetrasaccharide (module M00057, complete in this genome)
(1) [Protein]-L-serine <=> (Xyl)1 (Ser)1. UDP-D-xylose + [Protein]-L-serine <=> UDP + G00154 (R05925, EC 2.4.2.26). Catalysed by protein xylosyltransferase: oxt (126353799).
(2) (Xyl)1 (Ser)1 <=> (Gal)1 (Xyl)1 (Ser)1. UDP-D-galactose + G00154 <=> UDP + G00155 (R05926, EC 2.4.1.133). Catalysed by xylosylprotein 4-beta-galactosyltransferase: 126336658, 126355065.
(3) (Gal)1 (Xyl)1 (Ser)1 <=> (Gal)2 (Xyl)1 (Ser)1. UDP-D-galactose + G00155 <=> UDP + G00156 (R05927, EC 2.4.1.134). Catalysed by galactosylxylosylprotein 3-beta-galactosyltransferase: 126295406, 126295408.
(4) (Gal)2 (Xyl)1 (Ser)1 <=> (Gal)2 (GlcA)1 (Xyl)1 (Ser)1. UDP-D-glucuronate + G00156 <=> UDP + G00157 (R05928, EC 2.4.1.135). Catalysed by galactosylgalactosylxylosylprotein 3-beta-glucuronosyltransferase 3: GlcAT-I (126267164).

Histidine degradation, histidine => N-formiminoglutamate => glutamate (module M00045, complete in this genome)
(1) L-Histidine <=> Urocanate. L-Histidine <=> Urocanate + Ammonia (R01168, EC 4.3.1.3). Catalysed by histidine ammonia-lyase: 126298882.
(2) Urocanate <=> 4-Imidazolone-5-propanoate. 4-Imidazolone-5-propanoate <=> Urocanate + H2O (R02914, EC 4.2.1.49). Catalysed by urocanate hydratase: 126272393.
(3) 4-Imidazolone-5-propanoate <=> N-Formimino-L-glutamate. 4-Imidazolone-5-propanoate + H2O <=> N-Formimino-L-glutamate (R02288, EC 3.5.2.7). Catalysed by imidazolonepropionase: 126334905.
(4) N-Formimino-L-glutamate <=> N-Formyl-L-glutamate. Reaction R02286. No gene is listed for this step.
